L-proline degradation I in an organism or community that the file does not name
Subsystem of 378_genome (pavan-kumar-s/community_modelling), a genome-scale metabolic model of an organism or community that the file does not name. It holds 8 reactions and 2 genes.

- H2O + NAD + L-Glutamate5-semialdehyde → 2 H+ + NADH + L-Glutamate in the cytosol. L-Glutamate 5-semialdehyde:NAD+ oxidoreductase (EC 1.2.1.88, 1.5.1.12), encoded by NODE_1_2214912_2216345 or NODE_1_2307901_2306396. KEGG R00245; MetaNetX MNXR103352.
- L-Glutamate5-semialdehyde → H+ + H2O + 1-Pyrroline-5-carboxylate in the cytosol. L-glutamate 5-semialdehyde dehydratase (spontaneous), no gene assigned. KEGG R03314; MetaNetX MNXR99897.
- 2 H2O + NAD + 1-Pyrroline-5-carboxylate → H+ + NADH + L-Glutamate in the cytosol. (S)-1-pyrroline-5-carboxylate:NAD+ oxidoreductase (EC 1.2.1.88, 1.5.1.12), encoded by NODE_1_2214912_2216345 or NODE_1_2307901_2306396. KEGG R00707; MetaNetX MNXR102301.
- 2 H2O + NADP + 1-Pyrroline-5-carboxylate → H+ + L-Glutamate + NADPH in the cytosol. (S)-1-pyrroline-5-carboxylate:NADP+ oxidoreductase (EC 1.2.1.88, 1.5.1.12), encoded by NODE_1_2214912_2216345 or NODE_1_2307901_2306396. KEGG R00708; MetaNetX MNXR106651.
- 2 H2O + NAD + 3-Hydroxy-L-1-pyrroline-5-carboxylate ⇌ H+ + NADH + 4-Hydroxy-L-glutamate in the cytosol. L-1-Pyrroline-3-hydroxy-5-carboxylate:NAD+ oxidoreductase (EC 1.2.1.88, 1.5.1.12), encoded by NODE_1_2214912_2216345 or NODE_1_2307901_2306396.
- 2 H2O + NADP + 3-Hydroxy-L-1-pyrroline-5-carboxylate ⇌ H+ + NADPH + 4-Hydroxy-L-glutamate in the cytosol. L-1-Pyrroline-3-hydroxy-5-carboxylate:NADP+ oxidoreductase (EC 1.2.1.88, 1.5.1.12), encoded by NODE_1_2214912_2216345 or NODE_1_2307901_2306396.
- 2 H+ + NADH + 4-Hydroxy-L-glutamate ⇌ H2O + NAD + L-4-Hydroxyglutamatesemialdehyde in the cytosol. L-erythro-4-Hydroxyglutamate:NAD+ oxidoreductase (EC 1.2.1.88, 1.5.1.12), encoded by NODE_1_2214912_2216345 or NODE_1_2307901_2306396.
- L-Proline + Ubiquinone-8 → H+ + 1-Pyrroline-5-carboxylate + Ubiquinol-8 in the cytosol. proline oxidase (EC 1.5.5.2), no gene assigned.